# Cardiolipin Biosynthesis CL(i-13:0/i-19:0/i-18:0/a-21:0)[rac] (SMP0525482)

Organism: Mus musculus
Category: Metabolite Pathway / Metabolic

## Summary
Cardiolipin (CL) is an important component of the inner mitochondrial membrane where it constitutes about 20% of the total lipid composition. It is essential for the optimal function of numerous enzymes that are involved in mitochondrial energy metabolism (Wikipedia). Cardiolipin biosynthesis occurs mainly in the mitochondria, but there also exists an alternative synthesis route for CDP-diacylglycerol that takes place in the endoplasmic reticulum. This second route may supplement this pathway. All membrane-localized enzymes are coloured dark green in the image. First, dihydroxyacetone phosphate (or glycerone phosphate) from glycolysis is used by the cytosolic enzyme glycerol-3-phosphate dehydrogenase [NAD(+)] to synthesize sn-glycerol 3-phosphate. Second, the mitochondrial outer membrane enzyme glycerol-3-phosphate acyltransferase esterifies an acyl-group to the sn-1 position of sn-glycerol 3-phosphate to form 1-acyl-sn-glycerol 3-phosphate (lysophosphatidic acid or LPA). Third, the enzyme 1-acyl-sn-glycerol-3-phosphate acyltransferase converts LPA into phosphatidic acid (PA or 1,2-diacyl-sn-glycerol 3-phosphate) by esterifying an acyl-group to the sn-2 position of the glycerol backbone. PA is then transferred to the inner mitochondrial membrane to continue cardiolipin synthesis. Fourth, magnesium-dependent phosphatidate cytidylyltransferase catalyzes the conversion of PA into CDP-diacylglycerol. Fifth, CDP-diacylglycerol--glycerol-3-phosphate 3-phosphatidyltransferase synthesizes phosphatidylglycerophosphate (PGP). Sixth, phosphatidylglycerophosphatase and protein-tyrosine phosphatase dephosphorylates PGP to form phosphatidylglycerol (PG). Last, cardiolipin synthase catalyzes the synthesis of cardiolipin by transferring a phosphatidyl group from a second CDP-diacylglycerol to PG. It requires a divalent metal cation cofactor.

## Proteins
Glycerol-3-phosphate dehydrogenase [NAD(+)], cytoplasmic (Gpd1, P13707); Glycerol-3-phosphate dehydrogenase [NAD(+)], cytoplasmic (Gpd1, Q5DTS5); 1-Acyl-sn-glycerol-3-phosphate acyltransferase epsilon (Agpat5, Q9D1E8); 1-acyl-sn-glycerol-3-phosphate acyltransferase epsilon (Agpat5, Q8CGN6); Phosphatidate cytidylyltransferase 2 (Cds2, Q99L43); Phosphatidate cytidylyltransferase 2 (Cds2, Q6NSU1); CDP-diacylglycerol--glycerol-3-phosphate 3-phosphatidyltransferase, mitochondrial (Pgs1, Q8BHF7); CDP-diacylglycerol--glycerol-3-phosphate 3-phosphatidyltransferase, mitochondrial (Pgs1, Q8R4R7); Phosphatidylglycerophosphatase and protein-tyrosine phosphatase 1 (Ptpmt1, Q66GT5); Phosphatidylglycerophosphatase and protein-tyrosine phosphatase 1 (Ptpmt1, Q9D622); Glycerol-3-phosphate acyltransferase; Cardiolipin synthase

## Genes in the diagram
Gpam, Crls1

## Metabolites
CDP-DG(i-13:0/i-19:0); CDP-DG(i-18:0/a-21:0); Coenzyme A; Cytidine monophosphate; Cytidine triphosphate; Dihydroxyacetone phosphate; Glycerol 3-phosphate; Hydrogen Ion; Isononadecanoyl-CoA; Isotridecanoyl-CoA; LysoPA(i-13:0/0:0); NAD; NADH; PA(i-13:0/i-19:0); PG(16:0/16:0); PGP(i-13:0/i-19:0); Phosphate; Pyrophosphate; Water

## Reactions among these elements
1. Dihydroxyacetone phosphate + NADH => Glycerol 3-phosphate + NAD; enzyme: Glycerol-3-phosphate dehydrogenase [NAD(+)], cytoplasmic (Gpd1)
2. Isotridecanoyl-CoA + Glycerol 3-phosphate => Coenzyme A + LysoPA(i-13:0/0:0); enzyme: Glycerol-3-phosphate acyltransferase
3. LysoPA(i-13:0/0:0) + Isononadecanoyl-CoA => PA(i-13:0/i-19:0) + Coenzyme A; enzyme: 1-Acyl-sn-glycerol-3-phosphate acyltransferase epsilon
4. Cytidine triphosphate + PA(i-13:0/i-19:0) => Pyrophosphate + CDP-DG(i-13:0/i-19:0); enzyme: Phosphatidate cytidylyltransferase 2
5. CDP-DG(i-13:0/i-19:0) + Glycerol 3-phosphate => PGP(i-13:0/i-19:0) + Cytidine monophosphate; enzyme: CDP-diacylglycerol--glycerol-3-phosphate 3-phosphatidyltransferase, mitochondrial

## References
PMID 3027100, PMID 3755721, PMID 3015943, PMID 1721057, PMID 16682971, PMID 16141072